One subsystem of L_lactis_3A (DriesClose/Validation-PaRMMoSaHN), a genome-scale metabolic model of an organism or community that the file does not name: 3 reactions and 2 genes.

- ATP + D-Fructose -> H+ + ADP + D-fructose-6-phosphate in the cytosol. ATP:D-fructose 6-phosphotransferase (EC 2.7.1.4), encoded by EABAIN_03525 or EABAIN_07665.
- ATP + D-Fructose -> H+ + ADP + 6-O-phosphonato-beta-D-fructofuranose in the cytosol. ATP:D-fructose 6-phosphotransferase (EC 2.7.1.4), encoded by EABAIN_03525 or EABAIN_07665.
- ATP + FRUCTOSE -> H+ + ADP + 6-O-phosphonato-beta-D-fructofuranose in the cytosol. ATP:D-fructose 6-phosphotransferase (EC 2.7.1.4), encoded by EABAIN_03525 or EABAIN_07665.

Genes: EABAIN_03525, EABAIN_07665

Subsystem: sucrose degradation I (sucrose phosphotransferase)